One subsystem of Path2Models BMID000000141881, a genome-scale metabolic model of Brucella abortus biovar 1 (strain 9-941): 3 reactions and 3 genes.
The model assigns no subsystems; reactions are grouped by the KEGG pathway of their KEGG reaction, so a group may be only a fragment of its pathway. Arrows are two-way because the pipeline did not curate directions.

reaction | equation | compartment | EC | gene rule | PMID
Toluene,NADPH:oxogen oxidoreductase (3-hydroxylating) | H2O + 3-phenylphenol + NADP(+) <=> H(+) + dioxygen + NADPH + toluene | intracellular | 1.14.13.- | BruAb1_1685 | -
toluene,NADH:oxygen oxidoreductase (1,2-hydroxylating) | H(+) + NADH(2-) + dioxygen + toluene <=> toluene-cis-1,2-dihydrodiol + NAD(+) | intracellular | 1.14.12.11 | BruAb2_0502 | -
R05599 | H2O + (E)-2-benzylidenesuccinyl-CoA(5-) <=> 2-carboxymethyl-3-hydroxyphenylpropionyl-CoA | intracellular | 4.2.1.- | MetaCyc_GJC2_2071_MONOMER | -

Subsystem: Toluene degradation